A KEGG organism pathway
Organism: Desulfuromonas soudanensis (Prokaryotes > Bacteria > Thermodesulfobacteriota > Desulfuromonas) (part 2 of 2)
Genes are placed on KEGG's reference pathway by orthology. The organism may not use every step.

Reaction sequence 13
7. 6,7-Dimethyl-8-(D-ribityl)lumazine => Riboflavin. 2 6,7-Dimethyl-8-(D-ribityl)lumazine <=> Riboflavin + 5-Amino-6-(1-D-ribitylamino)uracil (R00066, EC 2.5.1.9). Catalysed by riboflavin synthase: ribE (DSOUD_2024).
8. Riboflavin => FMN. ATP + Riboflavin <=> ADP + FMN (R00549, EC 2.7.1.26). Catalysed by riboflavin kinase / FMN adenylyltransferase: ribF (DSOUD_2164).
9. FMN => FAD. ATP + FMN <=> Diphosphate + FAD (R00161, EC 2.7.7.2). Catalysed by riboflavin kinase / FMN adenylyltransferase: ribF.

Reaction sequence 14 (genes listed for only part of it)
1. L-Glutamyl-tRNA(Glu) => (S)-4-Amino-5-oxopentanoate. Reaction R04109 (hemA), as in step 1 of reaction sequence 3.
2. (S)-4-Amino-5-oxopentanoate => 5-Aminolevulinate. Reaction R02272 (hemL), as in step 2 of reaction sequence 3.
3. 5-Aminolevulinate => Porphobilinogen. Reaction R00036 (hemB), as in step 3 of reaction sequence 3.
4. Porphobilinogen => Hydroxymethylbilane. Reaction R00084 (hemC), as in step 4 of reaction sequence 3.
5. Hydroxymethylbilane => Uroporphyrinogen III. Reaction R03165 (hemD), as in step 5 of reaction sequence 3.
6. Uroporphyrinogen III => Coproporphyrinogen III. Reaction R03197 (hemE), as in step 7 of reaction sequence 12.
7. Coproporphyrinogen III => Coproporphyrin III. Coproporphyrinogen III + 3 Oxygen <=> Coproporphyrin III + 3 Hydrogen peroxide (R04178, EC 1.3.3.15). Catalysed by protoporphyrinogen/coproporphyrinogen III oxidase: hemY.
8. Coproporphyrin III => Fe-coproporphyrin III. Fe-coproporphyrin III + 2 H+ <=> Coproporphyrin III + Fe2+ (R11329, EC 4.99.1.9). Catalysed by protoporphyrin/coproporphyrin ferrochelatase: hemH.
9. Fe-coproporphyrin III => Heme. Reaction R11522. No gene is listed for this step.

Reaction sequence 15 (genes listed for only part of it)
1. Sulfur-carrier protein => Adenylyl-[sulfur-carrier protein]. Sulfur-carrier protein + ATP <=> Adenylyl-[sulfur-carrier protein] + Diphosphate (R07459, EC 2.7.7.73). Catalysed by sulfur carrier protein ThiS adenylyltransferase: thiF (DSOUD_2998).
2. Adenylyl-[sulfur-carrier protein] => Thiocarboxy-[sulfur-carrier protein]. Reaction R07461. No gene is listed for this step.
3. New starting compound: L-Tyrosine => Iminoglycine. L-Tyrosine + S-Adenosyl-L-methionine + Reduced acceptor <=> Iminoglycine + 4-Cresol + 5'-Deoxyadenosine + L-Methionine + Acceptor (R10246, EC 4.1.99.19). Catalysed by 2-iminoacetate synthase: thiH (DSOUD_3001).
4. 1-Deoxy-D-xylulose 5-phosphate + Iminoglycine + Thiocarboxy-[sulfur-carrier protein] => 2-[(2R,5Z)-2-Carboxy-4-methylthiazol-5(2H)-ylidene]ethyl phosphate. 1-Deoxy-D-xylulose 5-phosphate + Iminoglycine + Thiocarboxy-[sulfur-carrier protein] <=> 2-[(2R,5Z)-2-Carboxy-4-methylthiazol-5(2H)-ylidene]ethyl phosphate + Sulfur-carrier protein + 2 H2O (R10247, EC 2.8.1.10). Catalysed by thiazole synthase: thiG (DSOUD_3000).
5. 2-[(2R,5Z)-2-Carboxy-4-methylthiazol-5(2H)-ylidene]ethyl phosphate => 2-(2-Carboxy-4-methylthiazol-5-yl)ethyl phosphate. Reaction R09977. No gene is listed for this step.
6. New starting compound: Aminoimidazole ribotide => 4-Amino-2-methyl-5-(phosphooxymethyl)pyrimidine. Aminoimidazole ribotide + S-Adenosyl-L-methionine <=> 4-Amino-2-methyl-5-(phosphooxymethyl)pyrimidine + 5'-Deoxyadenosine + L-Methionine + Formate + CO (R03472, EC 4.1.99.17). Catalysed by phosphomethylpyrimidine synthase: thiC-1 (DSOUD_2969).
7. 4-Amino-2-methyl-5-(phosphooxymethyl)pyrimidine => 4-Amino-5-hydroxymethyl-2-methylpyrimidine diphosphate. ATP + 4-Amino-2-methyl-5-(phosphooxymethyl)pyrimidine <=> ADP + 4-Amino-5-hydroxymethyl-2-methylpyrimidine diphosphate (R04509, EC 2.7.4.7). Catalysed by hydroxymethylpyrimidine kinase / phosphomethylpyrimidine kinase / thiamine-phosphate diphosphorylase: thiE_thiD (DSOUD_2968).
8. 4-Amino-5-hydroxymethyl-2-methylpyrimidine diphosphate + 2-(2-Carboxy-4-methylthiazol-5-yl)ethyl phosphate => Thiamin monophosphate. 4-Amino-5-hydroxymethyl-2-methylpyrimidine diphosphate + 2-(2-Carboxy-4-methylthiazol-5-yl)ethyl phosphate <=> Thiamin monophosphate + Diphosphate + CO2 (R10712, EC 2.5.1.3). Catalysed by thiamine-phosphate pyrophosphorylase: DSOUD_2544, tenI (DSOUD_3002); hydroxymethylpyrimidine kinase / phosphomethylpyrimidine kinase / thiamine-phosphate diphosphorylase: thiE_thiD.
9. Thiamin monophosphate => Thiamin diphosphate. ATP + Thiamin monophosphate <=> ADP + Thiamin diphosphate (R00617, EC 2.7.4.16). Catalysed by thiamine-monophosphate kinase: thiL (DSOUD_3557).

Reaction sequence 16
1. L-Glutamine => Carbamoyl phosphate. 2 ATP + L-Glutamine + HCO3- + H2O <=> 2 ADP + Orthophosphate + L-Glutamate + Carbamoyl phosphate (R00575, EC 6.3.5.5). Catalysed by carbamoyl-phosphate synthase large subunit: carB (DSOUD_1882); carbamoyl-phosphate synthase small subunit: carA (DSOUD_1881).
2. Carbamoyl phosphate => N-Carbamoyl-L-aspartate. Carbamoyl phosphate + L-Aspartate <=> Orthophosphate + N-Carbamoyl-L-aspartate (R01397, EC 2.1.3.2). Catalysed by aspartate carbamoyltransferase catalytic subunit: pyrB (DSOUD_1879).
3. N-Carbamoyl-L-aspartate => (S)-Dihydroorotate. (S)-Dihydroorotate + H2O <=> N-Carbamoyl-L-aspartate (R01993, EC 3.5.2.3). Catalysed by dihydroorotase: pyrC (DSOUD_1880).
4. (S)-Dihydroorotate => Orotate. (S)-Dihydroorotate + Fumarate <=> Orotate + Succinate (R01867, EC 1.3.98.1). Catalysed by dihydroorotate dehydrogenase (fumarate): DSOUD_1621. Alternatively: (S)-Dihydroorotate + NAD+ <=> Orotate + H+ + NADH (R01869, EC 1.3.1.14). Catalysed by dihydroorotate dehydrogenase electron transfer subunit: pyrK (DSOUD_1701); dihydroorotate dehydrogenase (NAD+) catalytic subunit: pyrD (DSOUD_1702).
5. Orotate + 5-Phospho-alpha-D-ribose 1-diphosphate => Orotidine 5'-phosphate. Orotidine 5'-phosphate + Diphosphate <=> Orotate + 5-Phospho-alpha-D-ribose 1-diphosphate (R01870, EC 2.4.2.10). Catalysed by orotate phosphoribosyltransferase: pyrE (DSOUD_1783).
6. Orotidine 5'-phosphate => UMP. Orotidine 5'-phosphate <=> UMP + CO2 (R00965, EC 4.1.1.23). Catalysed by orotidine-5'-phosphate decarboxylase: pyrF (DSOUD_2871).

Reaction sequence 17 (genes listed for only part of it)
1. Uroporphyrinogen III => Precorrin 2. Reaction R03194 (hemD), as in step 6 of reaction sequence 3.
2. Precorrin 2 => Precorrin 3A. S-Adenosyl-L-methionine + Precorrin 2 <=> S-Adenosyl-L-homocysteine + Precorrin 3A + H+ (R03948, EC 2.1.1.130). Catalysed by precorrin-2/cobalt-factor-2 C20-methyltransferase: cbiL.
3. Precorrin 3A => Precorrin 3B. Reaction R05217. No gene is listed for this step.
4. Precorrin 3B => Precorrin 4. Reaction R05180. No gene is listed for this step.
5. Precorrin 4 => Precorrin 5. S-Adenosyl-L-methionine + Precorrin 4 <=> S-Adenosyl-L-homocysteine + Precorrin 5 (R05181, EC 2.1.1.133). Catalysed by precorrin-4/cobalt-precorrin-4 C11-methyltransferase: cbiF, DSOUD_2051.
6. Precorrin 5 => Precorrin 6X. Reaction R05219. No gene is listed for this step.
7. Precorrin 6X => Precorrin 6Y. Reaction R05150. No gene is listed for this step.
8. Precorrin 6Y => Precorrin 8X. 2 S-Adenosyl-L-methionine + Precorrin 6Y <=> 2 S-Adenosyl-L-homocysteine + Precorrin 8X + CO2 (R05149, EC 2.1.1.132). Catalysed by precorrin-6B C5,15-methyltransferase / cobalt-precorrin-6B C5,C15-methyltransferase: cbiET.
9. Precorrin 8X <=> Hydrogenobyrinate (R05177, EC 5.4.99.61). Catalysed by precorrin-8X/cobalt-precorrin-8 methylmutase: cbiC.
10. Hydrogenobyrinate => Hydrogenobyrinate a,c diamide. Hydrogenobyrinate + 2 L-Glutamine + 2 ATP + 2 H2O <=> Hydrogenobyrinate a,c diamide + 2 Orthophosphate + 2 L-Glutamate + 2 ADP (R05224, EC 6.3.5.9). Catalysed by cobyrinic acid a,c-diamide synthase: cbiA.
11. Hydrogenobyrinate a,c diamide => Cob(II)yrinate a,c diamide. Reaction R05227. No gene is listed for this step.

Reaction sequence 18 (genes listed for only part of it)
1. L-Valine <=> 3-Methyl-2-oxobutanoic acid. L-Valine + 2-Oxoglutarate <=> 3-Methyl-2-oxobutanoic acid + L-Glutamate (R01214, EC 2.6.1.42). Catalysed by branched-chain amino acid aminotransferase: DSOUD_1057, ilvE (DSOUD_3094).
2. 3-Methyl-2-oxobutanoic acid => 2-Dehydropantoate. 5,10-Methylenetetrahydrofolate + 3-Methyl-2-oxobutanoic acid + H2O <=> Tetrahydrofolate + 2-Dehydropantoate (R01226, EC 2.1.2.11). Catalysed by 3-methyl-2-oxobutanoate hydroxymethyltransferase: panB (DSOUD_1589).
3. 2-Dehydropantoate => (R)-Pantoate. (R)-Pantoate + NADP+ <=> 2-Dehydropantoate + NADPH + H+ (R02472, EC 1.1.1.169). Catalysed by 2-dehydropantoate 2-reductase: panE (DSOUD_0187).
4. New starting compound: L-Aspartate => beta-Alanine. Reaction R00489. No gene is listed for this step.
5. (R)-Pantoate + beta-Alanine => Pantothenate. ATP + (R)-Pantoate + beta-Alanine <=> AMP + Diphosphate + Pantothenate (R02473, EC 6.3.2.1). Catalysed by pantoate--beta-alanine ligase: panC (DSOUD_1590).

Reaction sequence 19 (genes listed for only part of it)
1. Pimelate => Pimeloyl-CoA. ATP + Pimelate + CoA <=> AMP + Diphosphate + Pimeloyl-CoA (R03209, EC 6.2.1.14). Catalysed by 6-carboxyhexanoate--CoA ligase: DSOUD_1422.
2. Pimeloyl-CoA => 8-Amino-7-oxononanoate. Reaction R03210. No gene is listed for this step.
3. 8-Amino-7-oxononanoate => 7,8-Diaminononanoate. S-Adenosyl-L-methionine + 8-Amino-7-oxononanoate <=> S-Adenosyl-4-methylthio-2-oxobutanoate + 7,8-Diaminononanoate (R03231, EC 2.6.1.62). Catalysed by adenosylmethionine---8-amino-7-oxononanoate aminotransferase: bioA (DSOUD_1909).
4. 7,8-Diaminononanoate => Dethiobiotin. ATP + 7,8-Diaminononanoate + CO2 <=> ADP + Orthophosphate + Dethiobiotin (R03182, EC 6.3.3.3). Catalysed by dethiobiotin synthetase: bioD (DSOUD_1908).
5. Dethiobiotin => Biotin. Dethiobiotin + Sulfur donor + 2 S-Adenosyl-L-methionine + 2 e- + 2 H+ <=> Biotin + 2 L-Methionine + 2 5'-Deoxyadenosine (R01078, EC 2.8.1.6). Catalysed by biotin synthase: bioB (DSOUD_1907).

Reaction sequence 20 (genes listed for only part of it)
1. Tetrahydrofolate => 5,10-Methylenetetrahydrofolate. 5,10-Methylenetetrahydrofolate + Glycine + H2O <=> Tetrahydrofolate + L-Serine (R00945, EC 2.1.2.1). Catalysed by glycine hydroxymethyltransferase: glyA (DSOUD_2028).
2. 5,10-Methylenetetrahydrofolate <=> 5,10-Methenyltetrahydrofolate. 5,10-Methylenetetrahydrofolate + NADP+ <=> 5,10-Methenyltetrahydrofolate + NADPH (R01220, EC 1.5.1.5). Catalysed by methylenetetrahydrofolate dehydrogenase (NADP+) / methenyltetrahydrofolate cyclohydrolase: folD (DSOUD_2459).
3. 5,10-Methenyltetrahydrofolate <=> 10-Formyltetrahydrofolate. 5,10-Methenyltetrahydrofolate + H2O <=> 10-Formyltetrahydrofolate + H+ (R01655, EC 3.5.4.9). Catalysed by methylenetetrahydrofolate dehydrogenase (NADP+) / methenyltetrahydrofolate cyclohydrolase: folD.
4. 10-Formyltetrahydrofolate => Tetrahydrofolate. Reaction R00943. No gene is listed for this step.

Further reactions
- Demethylmenaquinol => Menaquinol. Demethylmenaquinol + S-Adenosyl-L-methionine <=> Menaquinol + S-Adenosyl-L-homocysteine (R09736, EC 2.1.1.163). Catalysed by demethylmenaquinone methyltransferase / 2-methoxy-6-polyprenyl-1,4-benzoquinol methylase: DSOUD_2740.
- 4-Hydroxybenzoate + all-trans-Polyprenyl diphosphate => 4-Hydroxy-3-polyprenylbenzoate. all-trans-Polyprenyl diphosphate + 4-Hydroxybenzoate <=> 4-Hydroxy-3-polyprenylbenzoate + Diphosphate (R05000, EC 2.5.1.39). Catalysed by 4-hydroxybenzoate polyprenyltransferase: DSOUD_0276.
- 4-Hydroxy-3-polyprenylbenzoate => 2-Polyprenylphenol. 2-Polyprenylphenol + CO2 <=> 4-Hydroxy-3-polyprenylbenzoate (R04985, EC 4.1.1.98). Catalysed by 4-hydroxy-3-polyprenylbenzoate decarboxylase: DSOUD_0197, DSOUD_0269; flavin prenyltransferase: DSOUD_0277.
- 2-Methoxy-6-all-trans-polyprenyl-1,4-benzoquinol => 5-Methoxy-2-methyl-3-(all-trans-polyprenyl)benzene-1,4-diol. S-Adenosyl-L-methionine + 2-Methoxy-6-all-trans-polyprenyl-1,4-benzoquinol <=> S-Adenosyl-L-homocysteine + 5-Methoxy-2-methyl-3-(all-trans-polyprenyl)benzene-1,4-diol (R09737, EC 2.1.1.201). Catalysed by demethylmenaquinone methyltransferase / 2-methoxy-6-polyprenyl-1,4-benzoquinol methylase: DSOUD_2740.
- 6-(Hydroxymethyl)-7,8-dihydropterin => Dihydropteroate. 6-(Hydroxymethyl)-7,8-dihydropterin + 4-Aminobenzoate <=> Dihydropteroate + H2O (R03066, EC 2.5.1.15). Catalysed by dihydropteroate synthase: DSOUD_2799.
- 6-Hydroxymethyl-7,8-dihydropterin diphosphate => Dihydropteroate. 6-Hydroxymethyl-7,8-dihydropterin diphosphate + 4-Aminobenzoate <=> Diphosphate + Dihydropteroate (R03067, EC 2.5.1.15). Catalysed by dihydropteroate synthase: DSOUD_2799.
- Dihydropteroate => Dihydrofolate. ATP + Dihydropteroate + L-Glutamate <=> ADP + Orthophosphate + Dihydrofolate (R02237, EC 6.3.2.12, 6.3.2.17). Catalysed by dihydrofolate synthase / folylpolyglutamate synthase: folC (DSOUD_2809).
- UDP-glucose => UDP-glucuronate. UDP-glucose + H2O + 2 NAD+ <=> UDP-glucuronate + 2 NADH + 2 H+ (R00286, EC 1.1.1.22). Catalysed by UDPglucose 6-dehydrogenase: ugd (DSOUD_2283).
- O-Phospho-4-hydroxy-L-threonine => 2-Amino-3-oxo-4-phosphonooxybutyrate. O-Phospho-4-hydroxy-L-threonine + NAD+ <=> 2-Amino-3-oxo-4-phosphonooxybutyrate + NADH + H+ (R05681, EC 1.1.1.262). Catalysed by 4-hydroxythreonine-4-phosphate dehydrogenase: pdxA (DSOUD_0368).
- 2-Amino-3-oxo-4-phosphonooxybutyrate => 3-Amino-2-oxopropyl phosphate. 2-Amino-3-oxo-4-phosphonooxybutyrate <=> 3-Amino-2-oxopropyl phosphate + CO2 (R07406, EC 1.1.1.262). Catalysed by 4-hydroxythreonine-4-phosphate dehydrogenase: pdxA.
- 3-Amino-2-oxopropyl phosphate => Pyridoxine phosphate. 3-Amino-2-oxopropyl phosphate + 1-Deoxy-D-xylulose 5-phosphate <=> Pyridoxine phosphate + Orthophosphate + 2 H2O (R05838, EC 2.6.99.2). Catalysed by pyridoxine 5-phosphate synthase: pdxJ (DSOUD_2795).
- GTP => (8S)-3',8-Cyclo-7,8-dihydroguanosine 5'-triphosphate. GTP + S-Adenosyl-L-methionine + Reduced acceptor <=> (8S)-3',8-Cyclo-7,8-dihydroguanosine 5'-triphosphate + 5'-Deoxyadenosine + L-Methionine + Acceptor (R09394, EC 4.1.99.22). Catalysed by GTP 3',8-cyclase: moaA (DSOUD_3356).
- (8S)-3',8-Cyclo-7,8-dihydroguanosine 5'-triphosphate => Precursor Z. (8S)-3',8-Cyclo-7,8-dihydroguanosine 5'-triphosphate + H2O <=> Precursor Z + Diphosphate (R11372, EC 4.6.1.17). Catalysed by cyclic pyranopterin monophosphate synthase: moaC (DSOUD_3349).
- Adenylated molybdopterin => Molybdoenzyme molybdenum cofactor. Adenylated molybdopterin + Molybdate <=> Molybdoenzyme molybdenum cofactor + AMP + H2O (R09735, EC 2.10.1.1). Catalysed by molybdopterin molybdotransferase: DSOUD_0593, moeA (DSOUD_1069).
- 8-Amino-7-(carboxyamino)nonanoate => Dethiobiotin. 8-Amino-7-(carboxyamino)nonanoate + ATP <=> Dethiobiotin + ADP + Orthophosphate (R12934, EC 6.3.3.3). Catalysed by dethiobiotin synthetase: bioD.
- Fe-coproporphyrin III => Heme. Fe-coproporphyrin III + 2 S-Adenosyl-L-methionine <=> Heme + 2 CO2 + 2 5'-Deoxyadenosine + 2 L-Methionine (R12002, EC 1.3.98.6). Catalysed by AdoMet-dependent heme synthase: DSOUD_2664.
- Chorismate => 4-Amino-4-deoxychorismate. Chorismate + L-Glutamine <=> 4-Amino-4-deoxychorismate + L-Glutamate (R01716, EC 2.6.1.85). Catalysed by para-aminobenzoate synthetase component I: DSOUD_1058.
- Phylloquinone => Phylloquinol. Phylloquinone + NADH + H+ <=> Phylloquinol + NAD+ (R03816, EC 1.6.5.2). Catalysed by NAD(P)H dehydrogenase (quinone): wrbA (DSOUD_1170).
- Heme => Heme O. Heme + H2O + trans,trans-Farnesyl diphosphate <=> Heme O + Diphosphate (R07411, EC 2.5.1.141). Catalysed by heme o synthase: ctaB (DSOUD_0983).
- GTP => 7,8-Dihydroneopterin 3'-triphosphate. GTP + H2O <=> 7,8-Dihydroneopterin 3'-triphosphate + Formate (R00424, EC 3.5.4.16). Catalysed by GTP cyclohydrolase IB: folE (DSOUD_3569).
- 7,8-Dihydroneopterin 3'-triphosphate => 6-Pyruvoyltetrahydropterin. 7,8-Dihydroneopterin 3'-triphosphate <=> 6-Pyruvoyltetrahydropterin + Triphosphate (R04286, EC 4.2.3.12). Catalysed by 6-pyruvoyltetrahydropterin/6-carboxytetrahydropterin synthase: queD (DSOUD_1839).
- 4-Methyl-5-(2-phosphooxyethyl)thiazole + 4-Amino-5-hydroxymethyl-2-methylpyrimidine diphosphate => Thiamin monophosphate. 4-Amino-5-hydroxymethyl-2-methylpyrimidine diphosphate + 4-Methyl-5-(2-phosphooxyethyl)thiazole <=> Diphosphate + Thiamin monophosphate (R03223, EC 2.5.1.3). Catalysed by thiamine-phosphate pyrophosphorylase: DSOUD_2544, tenI; hydroxymethylpyrimidine kinase / phosphomethylpyrimidine kinase / thiamine-phosphate diphosphorylase: thiE_thiD.
- Menaquinone => Menaquinol. Menaquinone + H+ + NADH <=> Menaquinol + NAD+ (R02964, EC 1.6.5.2). Catalysed by NAD(P)H dehydrogenase (quinone): wrbA.
- NAD+ => NADP+. ATP + NAD+ <=> ADP + NADP+ (R00104, EC 2.7.1.23). Catalysed by NAD+ kinase: ppnK (DSOUD_1112).
- 6-Hydroxymethyl-7,8-dihydropterin diphosphate => N-[(7,8-Dihydropterin-6-yl)methyl]-4-(beta-D-ribofuranosyl)aniline 5'-phosphate. 6-Hydroxymethyl-7,8-dihydropterin diphosphate + 4-(beta-D-Ribofuranosyl)aniline 5'-phosphate <=> N-[(7,8-Dihydropterin-6-yl)methyl]-4-(beta-D-ribofuranosyl)aniline 5'-phosphate + Diphosphate (R10339, EC 2.5.1.105). Catalysed by 7,8-dihydropterin-6-yl-methyl-4-(beta-D-ribofuranosyl)aminobenzene 5'-phosphate synthase: DSOUD_0715, DSOUD_3276.
- Tetrahydrofolate <=> THF-L-glutamate. ATP + Tetrahydrofolate + L-Glutamate <=> ADP + Orthophosphate + THF-L-glutamate (R00942, EC 6.3.2.17). Catalysed by dihydrofolate synthase / folylpolyglutamate synthase: folC.
- UDP-glucuronate <=> UDP-D-galacturonate (R01385, EC 5.1.3.6). Catalysed by UDP-glucuronate 4-epimerase: uge (DSOUD_2288).
- 4-Amino-5-hydroxymethyl-2-methylpyrimidine => 4-Amino-2-methyl-5-(phosphooxymethyl)pyrimidine. ATP + 4-Amino-5-hydroxymethyl-2-methylpyrimidine <=> ADP + 4-Amino-2-methyl-5-(phosphooxymethyl)pyrimidine (R03471, EC 2.7.1.49). Catalysed by hydroxymethylpyrimidine kinase / phosphomethylpyrimidine kinase / thiamine-phosphate diphosphorylase: thiE_thiD.
- 5-(2-Hydroxyethyl)-4-methylthiazole => 4-Methyl-5-(2-phosphooxyethyl)thiazole. ATP + 5-(2-Hydroxyethyl)-4-methylthiazole <=> ADP + 4-Methyl-5-(2-phosphooxyethyl)thiazole (R04448, EC 2.7.1.50). Catalysed by hydroxyethylthiazole kinase: DSOUD_2545.
- Enzyme N6-(dihydrolipoyl)lysine <=> Enzyme N6-(lipoyl)lysine. Enzyme N6-(dihydrolipoyl)lysine + NAD+ <=> Enzyme N6-(lipoyl)lysine + NADH + H+ (R07618, EC 1.8.1.4). Catalysed by dihydrolipoyl dehydrogenase: lpdA-1 (DSOUD_2790).
- L-Methionine => S-Adenosyl-L-methionine. Orthophosphate + Diphosphate + S-Adenosyl-L-methionine <=> ATP + L-Methionine + H2O (R00177, EC 2.5.1.6). Catalysed by S-adenosylmethionine synthetase: metK-1 (DSOUD_1312).
- Nicotinamide => Nicotinate. Nicotinamide + H2O <=> Nicotinate + Ammonia (R01268, EC 3.5.1.19). Catalysed by nicotinamidase/pyrazinamidase: DSOUD_1281, DSOUD_2890.
- Nicotinate => Nicotinate D-ribonucleotide. Nicotinate D-ribonucleotide + Diphosphate + ADP + Orthophosphate <=> Nicotinate + 5-Phospho-alpha-D-ribose 1-diphosphate + ATP + H2O + H+ (R01724, EC 6.3.4.21). Catalysed by nicotinate phosphoribosyltransferase: DSOUD_1272, DSOUD_2889.
- Cob(I)alamin => Cobamide coenzyme. ATP + Cob(I)alamin <=> Triphosphate + Cobamide coenzyme (R01492, EC 2.5.1.17). Catalysed by cob(I)alamin adenosyltransferase: DSOUD_0612, DSOUD_3461.
- L-Cysteine => [Enzyme]-S-sulfanylcysteine. [Enzyme]-cysteine + L-Cysteine <=> [Enzyme]-S-sulfanylcysteine + L-Alanine (R07460, EC 2.8.1.7). Catalysed by cysteine desulfurase: nifS (DSOUD_2209).
- THF-polyglutamate <=> THF-polyglutamate. ATP + THF-polyglutamate(n) + L-Glutamate <=> ADP + Orthophosphate + THF-polyglutamate(n+1) (R04241, EC 6.3.2.17). Catalysed by dihydrofolate synthase / folylpolyglutamate synthase: folC.

Other genes on the map
- folK (DSOUD_3450): 2-amino-4-hydroxy-6-hydroxymethyldihydropteridine diphosphokinase [K00950; EC 2.7.6.3]

The pathway described above: Biosynthesis of cofactors - Desulfuromonas soudanensis
KEGG pathway des01240

Modules complete in this genome
- Adenine ribonucleotide biosynthesis, IMP => ADP,ATP (M00049)
- Pyrimidine ribonucleotide biosynthesis, UMP => UDP/UTP,CDP/CTP (M00052)
- NAD biosynthesis, aspartate => quinolinate => NAD (M00115)
- Glutathione biosynthesis, glutamate => glutathione (M00118)
- Coenzyme A biosynthesis, pantothenate => CoA (M00120)
- Cobalamin biosynthesis, cobyrinate a,c-diamide => cobalamin (M00122)
- Pimeloyl-ACP biosynthesis, BioC-BioH pathway, malonyl-ACP => pimeloyl-ACP (M00572)
- Siroheme biosynthesis, glutamyl-tRNA => siroheme (M00846)
- Lipoic acid biosynthesis, plants and bacteria, octanoyl-ACP => dihydrolipoyl-E2/H (M00881)
- Menaquinone biosynthesis, futalosine pathway (M00930)
